2-Oxocarboxylic acid metabolism - Mediterraneibacter gnavus
KEGG pathway rgn01210
Organism: Mediterraneibacter gnavus (Prokaryotes > Bacteria > Clostridia > Mediterraneibacter)
Projected from a reference pathway through KEGG orthologs, so not all of it need apply to this organism.
Class: Pathway map

## Valine/isoleucine biosynthesis, pyruvate => valine / 2-oxobutanoate => isoleucine (module M00019, complete in this genome)
(1) Pyruvate => (S)-2-Acetolactate. (S)-2-Acetolactate + CO2 <=> 2 Pyruvate (R00226, EC 2.2.1.6). Catalysed by acetolactate synthase I/II/III large subunit: ilvB (RGna_01420), ilvB (RGna_05835); acetolactate synthase I/III small subunit: RGna_04460, RGna_05830.
(2) (S)-2-Acetolactate <=> 3-Hydroxy-3-methyl-2-oxobutanoic acid (R05071, EC 1.1.1.86). Catalysed by ketol-acid reductoisomerase: RGna_04455.
(3) 3-Hydroxy-3-methyl-2-oxobutanoic acid => (R)-2,3-Dihydroxy-3-methylbutanoate. (R)-2,3-Dihydroxy-3-methylbutanoate + NADP+ <=> 3-Hydroxy-3-methyl-2-oxobutanoic acid + NADPH + H+ (R04440, EC 1.1.1.86). Catalysed by ketol-acid reductoisomerase: RGna_04455.
  Alternative to steps 2-3: (S)-2-Acetolactate => (R)-2,3-Dihydroxy-3-methylbutanoate. (R)-2,3-Dihydroxy-3-methylbutanoate + NADP+ <=> (S)-2-Acetolactate + NADPH + H+ (R04439, EC 1.1.1.86). Catalysed by ketol-acid reductoisomerase: RGna_04455.
(4) (R)-2,3-Dihydroxy-3-methylbutanoate => 3-Methyl-2-oxobutanoic acid. (R)-2,3-Dihydroxy-3-methylbutanoate <=> 3-Methyl-2-oxobutanoic acid + H2O (R04441, EC 4.2.1.9). Catalysed by dihydroxy-acid dehydratase: ilvD (RGna_01415), RGna_04650.
(5) 3-Methyl-2-oxobutanoic acid <=> L-Valine. L-Valine + 2-Oxoglutarate <=> 3-Methyl-2-oxobutanoic acid + L-Glutamate (R01214, EC 2.6.1.42). Catalysed by branched-chain amino acid aminotransferase: RGna_05825.
(6) New starting compound: 2-Oxobutanoate => (S)-2-Aceto-2-hydroxybutanoate. Pyruvate + 2-Oxobutanoate <=> (S)-2-Aceto-2-hydroxybutanoate + CO2 (R08648, EC 2.2.1.6). Catalysed by acetolactate synthase I/II/III large subunit: ilvB; acetolactate synthase I/III small subunit: RGna_04460, RGna_05830.
(7) (S)-2-Aceto-2-hydroxybutanoate <=> (R)-3-Hydroxy-3-methyl-2-oxopentanoate (R05069, EC 1.1.1.86). Catalysed by ketol-acid reductoisomerase: RGna_04455.
(8) (R)-3-Hydroxy-3-methyl-2-oxopentanoate => (R)-2,3-Dihydroxy-3-methylpentanoate. (R)-2,3-Dihydroxy-3-methylpentanoate + NADP+ <=> (R)-3-Hydroxy-3-methyl-2-oxopentanoate + NADPH + H+ (R05068, EC 1.1.1.86). Catalysed by ketol-acid reductoisomerase: RGna_04455.
(9) (R)-2,3-Dihydroxy-3-methylpentanoate => (S)-3-Methyl-2-oxopentanoic acid. (R)-2,3-Dihydroxy-3-methylpentanoate <=> (S)-3-Methyl-2-oxopentanoic acid + H2O (R05070, EC 4.2.1.9). Catalysed by dihydroxy-acid dehydratase: ilvD, RGna_04650.
(10) (S)-3-Methyl-2-oxopentanoic acid <=> L-Isoleucine. L-Isoleucine + 2-Oxoglutarate <=> (S)-3-Methyl-2-oxopentanoic acid + L-Glutamate (R02199, EC 2.6.1.42). Catalysed by branched-chain amino acid aminotransferase: RGna_05825.

## Ornithine biosynthesis, glutamate => ornithine (module M00028, complete in this genome)
(1) L-Glutamate => N-Acetyl-L-glutamate. Acetyl-CoA + L-Glutamate <=> CoA + N-Acetyl-L-glutamate (R00259, EC 2.3.1.1). Catalysed by glutamate N-acetyltransferase / amino-acid N-acetyltransferase: RGna_00190; N-acetylglutamate synthase: RGna_00185.
(2) N-Acetyl-L-glutamate => N-Acetyl-L-glutamate 5-phosphate. ATP + N-Acetyl-L-glutamate <=> ADP + N-Acetyl-L-glutamate 5-phosphate (R02649, EC 2.7.2.8). Catalysed by acetylglutamate kinase: argB (RGna_00195).
(3) N-Acetyl-L-glutamate 5-phosphate => N-Acetyl-L-glutamate 5-semialdehyde. N-Acetyl-L-glutamate 5-semialdehyde + Orthophosphate + NADP+ <=> N-Acetyl-L-glutamate 5-phosphate + NADPH + H+ (R03443, EC 1.2.1.38). Catalysed by N-acetyl-gamma-glutamyl-phosphate reductase: RGna_00180.
(4) N-Acetyl-L-glutamate 5-semialdehyde => N-Acetylornithine. N-Acetylornithine + 2-Oxoglutarate <=> N-Acetyl-L-glutamate 5-semialdehyde + L-Glutamate (R02283, EC 2.6.1.11). Catalysed by acetylornithine/N-succinyldiaminopimelate aminotransferase: RGna_00200.
(5) N-Acetylornithine => L-Ornithine. N-Acetylornithine + L-Glutamate <=> L-Ornithine + N-Acetyl-L-glutamate (R02282, EC 2.3.1.35). Catalysed by glutamate N-acetyltransferase / amino-acid N-acetyltransferase: RGna_00190.

## Leucine biosynthesis, 2-oxoisovalerate => 2-oxoisocaproate (module M00432, complete in this genome)
(1) 3-Methyl-2-oxobutanoic acid + Acetyl-CoA => alpha-Isopropylmalate. alpha-Isopropylmalate + CoA <=> Acetyl-CoA + 3-Methyl-2-oxobutanoic acid + H2O (R01213, EC 2.3.3.13). Catalysed by 2-isopropylmalate synthase: RGna_03835.
(2) alpha-Isopropylmalate => (2R,3S)-3-Isopropylmalate. alpha-Isopropylmalate <=> 2-Isopropylmaleate + H2O (R03968, EC 4.2.1.33). Catalysed by 3-isopropylmalate/(R)-2-methylmalate dehydratase large subunit: leuC (RGna_05705); 3-isopropylmalate/(R)-2-methylmalate dehydratase small subunit: leuD (RGna_05700). Then: (2R,3S)-3-Isopropylmalate <=> 2-Isopropylmaleate + H2O (R04001, EC 4.2.1.33). Catalysed by 3-isopropylmalate/(R)-2-methylmalate dehydratase large subunit: leuC; 3-isopropylmalate/(R)-2-methylmalate dehydratase small subunit: leuD.
(3) (2R,3S)-3-Isopropylmalate => 4-Methyl-2-oxopentanoate. (2R,3S)-3-Isopropylmalate + NAD+ <=> (2S)-2-Isopropyl-3-oxosuccinate + NADH + H+ (R04426, EC 1.1.1.85). Catalysed by 3-isopropylmalate dehydrogenase: leuB (RGna_01410). Then: 4-Methyl-2-oxopentanoate + CO2 <=> (2S)-2-Isopropyl-3-oxosuccinate (R01652). Non-enzymatic.

## Citrate cycle, first carbon oxidation, oxaloacetate => 2-oxoglutarate (module M00010, partly present)
(1) Oxaloacetate + Acetyl-CoA => Citrate. Citrate + CoA <=> Acetyl-CoA + H2O + Oxaloacetate (R00351, EC 2.3.3.3, 2.3.3.5). Catalysed by 2-methylcitrate synthase: RGna_11015; citrate (Re)-synthase: RGna_01435.
(2) Citrate => Isocitrate. Reaction R01325 then R01900 or R01324. No gene is listed for this step.
(3) Isocitrate => 2-Oxoglutarate. Isocitrate + NADP+ <=> Oxalosuccinate + NADPH + H+ (R01899, EC 1.1.1.42). Catalysed by isocitrate dehydrogenase: RGna_01445. Then: Oxalosuccinate <=> 2-Oxoglutarate + CO2 (R00268, EC 1.1.1.42). Catalysed by isocitrate dehydrogenase: RGna_01445. Alternatively: Isocitrate + NADP+ <=> 2-Oxoglutarate + CO2 + NADPH + H+ (R00267, EC 1.1.1.42). Catalysed by isocitrate dehydrogenase: RGna_01445.

## Isoleucine biosynthesis, pyruvate => 2-oxobutanoate (module M00535, partly present)
(1) Pyruvate => (R)-2-Methylmalate. Reaction R07399. No gene is listed for this step.
(2) (R)-2-Methylmalate => 2-Methylmaleate. (R)-2-Methylmalate <=> 2-Methylmaleate + H2O (R03896, EC 4.2.1.35). Catalysed by 3-isopropylmalate/(R)-2-methylmalate dehydratase large subunit: leuC; 3-isopropylmalate/(R)-2-methylmalate dehydratase small subunit: leuD.
(3) 2-Methylmaleate => D-erythro-3-Methylmalate. 2-Methylmaleate + H2O <=> D-erythro-3-Methylmalate (R03898, EC 4.2.1.35). Catalysed by 3-isopropylmalate/(R)-2-methylmalate dehydratase large subunit: leuC; 3-isopropylmalate/(R)-2-methylmalate dehydratase small subunit: leuD.
(4) D-erythro-3-Methylmalate => 2-Oxobutanoate. 2-Oxobutanoate + CO2 + NADH + H+ <=> D-erythro-3-Methylmalate + NAD+ (R00994, EC 1.1.1.85). Catalysed by 3-isopropylmalate dehydrogenase: leuB.

## Further reactions
  L-Aspartate => 4-Phospho-L-aspartate. ATP + L-Aspartate <=> ADP + 4-Phospho-L-aspartate (R00480, EC 2.7.2.4). Catalysed by aspartate kinase: RGna_03180, RGna_17340.
  4-Phospho-L-aspartate => L-Aspartate 4-semialdehyde. L-Aspartate 4-semialdehyde + Orthophosphate + NADP+ <=> 4-Phospho-L-aspartate + NADPH + H+ (R02291, EC 1.2.1.11). Catalysed by aspartate-semialdehyde dehydrogenase: asd (RGna_05710).
  Links 2-Oxoglutarate + L-Phenylalanine and L-Glutamate + Phenylpyruvate. L-Phenylalanine + 2-Oxoglutarate <=> Phenylpyruvate + L-Glutamate (R00694, EC 2.6.1.1). Catalysed by aspartate aminotransferase: RGna_00945.
  Links 2-Oxoglutarate + L-Tyrosine and L-Glutamate + 3-(4-Hydroxyphenyl)pyruvate. L-Tyrosine + 2-Oxoglutarate <=> 3-(4-Hydroxyphenyl)pyruvate + L-Glutamate (R00734, EC 2.6.1.1). Catalysed by aspartate aminotransferase: RGna_00945.
  Pyruvate => Acetyl-CoA. 2 Reduced ferredoxin + Acetyl-CoA + CO2 + 2 H+ <=> 2 Oxidized ferredoxin + Pyruvate + CoA (R01196, EC 1.2.7.1). Catalysed by pyruvate-ferredoxin/flavodoxin oxidoreductase: nifJ (RGna_06145).
  Pyruvate => Acetyl-CoA. Pyruvate + CoA + Oxidized flavodoxin <=> Acetyl-CoA + CO2 + Reduced flavodoxin (R10866, EC 1.2.8.1). Catalysed by pyruvate-ferredoxin/flavodoxin oxidoreductase: nifJ.
  2-Oxobutanoate <=> (S)-2-Aminobutanoate. (S)-2-Aminobutanoate + 2-Oxoglutarate <=> 2-Oxobutanoate + L-Glutamate (R10991, EC 2.6.1.42). Catalysed by branched-chain amino acid aminotransferase: RGna_05825.
  Oxaloacetate <=> L-Aspartate. L-Aspartate + 2-Oxoglutarate <=> Oxaloacetate + L-Glutamate (R00355, EC 2.6.1.1). Catalysed by aspartate aminotransferase: RGna_00945.
  alpha-Isopropylmalate => (2R,3S)-3-Isopropylmalate. (2R,3S)-3-Isopropylmalate <=> alpha-Isopropylmalate (R10170, EC 4.2.1.33). Catalysed by 3-isopropylmalate/(R)-2-methylmalate dehydratase large subunit: leuC; 3-isopropylmalate/(R)-2-methylmalate dehydratase small subunit: leuD.
  (2R,3S)-3-Isopropylmalate => 4-Methyl-2-oxopentanoate. (2R,3S)-3-Isopropylmalate + NAD+ <=> 4-Methyl-2-oxopentanoate + CO2 + NADH + H+ (R10052, EC 1.1.1.85). Catalysed by 3-isopropylmalate dehydrogenase: leuB.
  4-Methyl-2-oxopentanoate <=> L-Leucine. L-Leucine + 2-Oxoglutarate <=> 4-Methyl-2-oxopentanoate + L-Glutamate (R01090, EC 2.6.1.42). Catalysed by branched-chain amino acid aminotransferase: RGna_05825.
  2-(2'-Methylthio)ethylmalic acid <=> 3-(2'-Methylthio)ethylmalic acid (R08620, EC 4.2.1.170). Catalysed by 3-isopropylmalate/(R)-2-methylmalate dehydratase large subunit: leuC.
  Links 2-Oxo-5-methylthiopentanoic acid and Homomethionine. 2-Oxo-5-methylthiopentanoic acid + L-Amino acid <=> Homomethionine + 2-Oxo acid (R08622, EC 2.6.1.-). Catalysed by branched-chain amino acid aminotransferase: RGna_05825.
  2-(3'-Methylthio)propylmalic acid <=> 3-(3'-Methylthio)propylmalic acid (R08624, EC 4.2.1.170). Catalysed by 3-isopropylmalate/(R)-2-methylmalate dehydratase large subunit: leuC.
  Links 2-Oxo-6-methylthiohexanoic acid and Dihomomethionine. 2-Oxo-6-methylthiohexanoic acid + L-Amino acid <=> Dihomomethionine + 2-Oxo acid (R08626, EC 2.6.1.-). Catalysed by branched-chain amino acid aminotransferase: RGna_05825.
  2-(4'-Methylthio)butylmalic acid <=> 3-(4'-Methylthio)butylmalic acid (R08628, EC 4.2.1.170). Catalysed by 3-isopropylmalate/(R)-2-methylmalate dehydratase large subunit: leuC.
  2-(5'-Methylthio)pentylmalic acid <=> 3-(5'-Methylthio)pentylmalic acid (R08634, EC 4.2.1.170). Catalysed by 3-isopropylmalate/(R)-2-methylmalate dehydratase large subunit: leuC.
  2-(6'-Methylthio)hexylmalic acid <=> 3-(6'-Methylthio)hexylmalic acid (R08641, EC 4.2.1.170). Catalysed by 3-isopropylmalate/(R)-2-methylmalate dehydratase large subunit: leuC.
  2-(7'-Methylthio)heptylmalic acid <=> 3-(7'-Methylthio)heptylmalic acid (R08645, EC 4.2.1.170). Catalysed by 3-isopropylmalate/(R)-2-methylmalate dehydratase large subunit: leuC.

## Modules complete in this genome
  Valine/isoleucine biosynthesis, pyruvate => valine / 2-oxobutanoate => isoleucine (M00019)
  Ornithine biosynthesis, glutamate => ornithine (M00028)
  Leucine biosynthesis, 2-oxoisovalerate => 2-oxoisocaproate (M00432)
  Pyruvate oxidation, pyruvate => acetyl-CoA (M00307)
